Cardiolipin Biosynthesis CL(i-12:0/a-17:0/18:2(9Z,11Z)/i-20:0)[rac] (SMP0419611)

Organism: Mus musculus
Category: Metabolite Pathway / Metabolic

Summary
Cardiolipin (CL) is an important component of the inner mitochondrial membrane where it constitutes about 20% of the total lipid composition. It is essential for the optimal function of numerous enzymes that are involved in mitochondrial energy metabolism (Wikipedia). Cardiolipin biosynthesis occurs mainly in the mitochondria, but there also exists an alternative synthesis route for CDP-diacylglycerol that takes place in the endoplasmic reticulum. This second route may supplement this pathway. All membrane-localized enzymes are coloured dark green in the image. First, dihydroxyacetone phosphate (or glycerone phosphate) from glycolysis is used by the cytosolic enzyme glycerol-3-phosphate dehydrogenase [NAD(+)] to synthesize sn-glycerol 3-phosphate. Second, the mitochondrial outer membrane enzyme glycerol-3-phosphate acyltransferase esterifies an acyl-group to the sn-1 position of sn-glycerol 3-phosphate to form 1-acyl-sn-glycerol 3-phosphate (lysophosphatidic acid or LPA). Third, the enzyme 1-acyl-sn-glycerol-3-phosphate acyltransferase converts LPA into phosphatidic acid (PA or 1,2-diacyl-sn-glycerol 3-phosphate) by esterifying an acyl-group to the sn-2 position of the glycerol backbone. PA is then transferred to the inner mitochondrial membrane to continue cardiolipin synthesis. Fourth, magnesium-dependent phosphatidate cytidylyltransferase catalyzes the conversion of PA into CDP-diacylglycerol. Fifth, CDP-diacylglycerol--glycerol-3-phosphate 3-phosphatidyltransferase synthesizes phosphatidylglycerophosphate (PGP). Sixth, phosphatidylglycerophosphatase and protein-tyrosine phosphatase dephosphorylates PGP to form phosphatidylglycerol (PG). Last, cardiolipin synthase catalyzes the synthesis of cardiolipin by transferring a phosphatidyl group from a second CDP-diacylglycerol to PG. It requires a divalent metal cation cofactor.

Reactions among these elements
1. Dihydroxyacetone phosphate + NADH => Glycerol 3-phosphate + NAD; catalyst: Glycerol-3-phosphate dehydrogenase [NAD(+)], cytoplasmic (Gpd1)
2. Isododecanoyl-CoA + Glycerol 3-phosphate => Coenzyme A + LysoPA(i-12:0/0:0); catalyst: Glycerol-3-phosphate acyltransferase
3. LysoPA(i-12:0/0:0) + Anteisoheptadecanoyl-CoA => PA(i-12:0/a-17:0) + Coenzyme A; catalyst: 1-Acyl-sn-glycerol-3-phosphate acyltransferase epsilon
4. Cytidine triphosphate + PA(i-12:0/a-17:0) => Pyrophosphate + CDP-DG(i-12:0/a-17:0); catalyst: Phosphatidate cytidylyltransferase 2
5. CDP-DG(i-12:0/a-17:0) + Glycerol 3-phosphate => PGP(i-12:0/a-17:0) + Cytidine monophosphate; catalyst: CDP-diacylglycerol--glycerol-3-phosphate 3-phosphatidyltransferase, mitochondrial

Proteins
Glycerol-3-phosphate dehydrogenase [NAD(+)], cytoplasmic (Gpd1, P13707); Glycerol-3-phosphate dehydrogenase [NAD(+)], cytoplasmic (Gpd1, Q5DTS5); 1-Acyl-sn-glycerol-3-phosphate acyltransferase epsilon (Agpat5, Q9D1E8); 1-acyl-sn-glycerol-3-phosphate acyltransferase epsilon (Agpat5, Q8CGN6); Phosphatidate cytidylyltransferase 2 (Cds2, Q99L43); Phosphatidate cytidylyltransferase 2 (Cds2, Q6NSU1); CDP-diacylglycerol--glycerol-3-phosphate 3-phosphatidyltransferase, mitochondrial (Pgs1, Q8BHF7); CDP-diacylglycerol--glycerol-3-phosphate 3-phosphatidyltransferase, mitochondrial (Pgs1, Q8R4R7); Phosphatidylglycerophosphatase and protein-tyrosine phosphatase 1 (Ptpmt1, Q66GT5); Phosphatidylglycerophosphatase and protein-tyrosine phosphatase 1 (Ptpmt1, Q9D622); Glycerol-3-phosphate acyltransferase; Cardiolipin synthase

Genes in the diagram
Gpam, Crls1

Metabolites
Anteisoheptadecanoyl-CoA; CDP-DG(18:2(9Z,11Z)/i-20:0); CDP-DG(i-12:0/a-17:0); Coenzyme A; Cytidine monophosphate; Cytidine triphosphate; Dihydroxyacetone phosphate; Glycerol 3-phosphate; Hydrogen Ion; Isododecanoyl-CoA; LysoPA(i-12:0/0:0); NAD; NADH; PA(i-12:0/a-17:0); PG(16:0/16:0); PGP(i-12:0/a-17:0); Phosphate; Pyrophosphate; Water

References
PMID 3027100, PMID 3755721, PMID 3015943, PMID 1721057, PMID 16682971, PMID 16141072